Organism: Homo sapiens
Category: Metabolic

Description
A triglyceride (TG, triacylglycerol, TAG, or triacylglyceride) is an ester derived from glycerol and three fatty acids. Triglycerides are the main constituents of body fat in humans and other animals, as well as vegetable fat. They are also present in the blood to enable the bidirectional transference of adipose fat and blood glucose from the liver, and are a major component of human skin oils. (Wikipedia) De novo biosynthesis of triglycerides is also known as the phosphatidic acid pathway, and it is mainly associated with the liver and adipose tissue. All membrane-localized enzymes are coloured dark green in the image. First, dihydroxyacetone phosphate (or glycerone phosphate) from glycolysis is used by the cytosolic enzyme glycerol-3-phosphate dehydrogenase [NAD(+)] to synthesize sn-glycerol 3-phosphate. Second, the mitochondrial outer membrane enzyme glycerol-3-phosphate acyltransferase esterifies an acyl-group to the sn-1 position of sn-glycerol 3-phosphate to form 1-acyl-sn-glycerol 3-phosphate (lysophosphatidic acid or LPA). The next three steps are localized to the endoplasmic reticulum membrane. The enzyme 1-acyl-sn-glycerol-3-phosphate acyltransferase converts LPA into phosphatidic acid (1,2-diacyl-sn-glycerol 3-phosphate) by esterifying an acyl-group to the sn-2 position of the glycerol backbone. Next, magnesium-dependent phosphatidate phosphatase catalyzes the conversion of phosphatidic acid into diacylglycerol. Last, the enzyme diacylglycerol O-acyltransferase synthesizes triacylglycerol from diacylglycerol and a fatty acyl-CoA.

Reactions and transport
1. NADH + Dihydroxyacetone phosphate + Hydrogen Ion => NAD + Glycerol 3-phosphate; catalyst: Glycerol-3-phosphate dehydrogenase [NAD(+)], cytoplasmic (GPD1)
2. Anteisopentacosanoyl-CoA + Glycerol 3-phosphate => Coenzyme A + LPA(a-25:0/0:0); catalyst: Glycerol-3-phosphate acyltransferase 1, mitochondrial (GPAM)
3. LPA(a-25:0/0:0) + Isotetradecanoyl-CoA => Coenzyme A + PA(a-25:0/i-14:0); catalyst: 1-acyl-sn-glycerol-3-phosphate acyltransferase alpha (AGPAT1)
4. Water + PA(a-25:0/i-14:0) => DG(a-25:0/i-14:0/0:0) + Phosphate; catalyst: Phosphatidate phosphatase LPIN1 (LPIN1)
5. Anteisotridecanoyl-CoA + DG(a-25:0/i-14:0/0:0) => Coenzyme A + TG(a-25:0/i-14:0/a-13:0); catalyst: Diacylglycerol O-acyltransferase 1 (DGAT1)

Linked pathways
Glycolysis via Dihydroxyacetone phosphate

Proteins
Glycerol-3-phosphate acyltransferase 1, mitochondrial (GPAM, Q9HCL2); Glycerol-3-phosphate dehydrogenase [NAD(+)], cytoplasmic (GPD1, P21695); 1-acyl-sn-glycerol-3-phosphate acyltransferase alpha (AGPAT1, Q99943); Diacylglycerol O-acyltransferase 1 (DGAT1, O75907); Phosphatidate phosphatase LPIN1 (LPIN1, Q14693)

Metabolites
Anteisopentacosanoyl-CoA; Anteisotridecanoyl-CoA; Coenzyme A; DG(a-25:0/i-14:0/0:0); Dihydroxyacetone phosphate; Glycerol 3-phosphate; Hydrogen Ion; Isotetradecanoyl-CoA; LPA(a-25:0/0:0); NAD; NADH; PA(a-25:0/i-14:0); Phosphate; TG(a-25:0/i-14:0/a-13:0); Water

References
PMID 18238778, PMID 21873652, PMID 16214399, PMID 8944226, PMID 24549054, PMID 7772607, PMID 14702039, PMID 17974005

Pathway: De Novo Triacylglycerol Biosynthesis TG(a-25:0/i-14:0/a-13:0) (SMP0039329, PW040233)